AGORA2 Salmonella enterica subsp enterica serovar Montevideo str 609460: Zeatin biosynthesis
Organism: Salmonella enterica subsp enterica serovar Montevideo str 609460
3 reactions and 3 genes.

1. 2-Isopentenyl-diphosphate:ATP delta2-isopentenyltransferase
   ATP + Dimethylallyl diphosphate + H+ ⇌ Isopentenyladenosine-5-triphosphate + Diphosphate  (cytosol)
   Genes: SEEM460_RS27740 or WP_000764711.1

2. O-Acetyl-L-serine acetate-lyase (adding N6-substituted adenine)
   O-Acetyl-L-serine + trans-Zeatin ⇌ Acetate + H+ + Lupinate  (cytosol)
   Genes: WP_001109234.1

3. 2-Isopentenyl-diphosphate:ADP delta2-isopentenyltransferase
   ADP + Dimethylallyl diphosphate + H+ ⇌ Isopnetenyladenosine-5-diphosphate + Diphosphate  (cytosol)
   Genes: SEEM460_RS27740 or WP_000764711.1